Transport, Outer Membrane in Escherichia coli str. K-12 substr. MG1655
Subsystem of results_no_weight_file (opencobra/cobratoolbox), a genome-scale metabolic model of Escherichia coli str. K-12 substr. MG1655. It holds 35 reactions and 20 genes.

1. 1,4-alpha-D-glucan transport via diffusion (extracellular to periplasm) irreversible, EC 2.4.1.161
   1,4-alpha-D-glucan [extracellular space] → 1,4-alpha-D-glucan [periplasm]
   Genes: lamB

2. N-acetylneuraminate transport via diffusion (extracellular to periplasm)
   N-Acetylneuraminate [extracellular space] ⇌ N-Acetylneuraminate [periplasm]
   Genes: (nanC) or (ompC) or (ompF)

3. adenosine transport via diffusion (extracellular to periplasm)
   Adenosine [extracellular space] ⇌ Adenosine [periplasm]
   Genes: tsx

4. aerobactin secretion (to extracellular)
   aerobactin minus Fe3 [periplasm] + H+ [periplasm] → aerobactin minus Fe3 [extracellular space] + H+ [cytosol]

5. aerobactin transport via ton system (extracellular)
   Aerobactin [extracellular space] + H+ [periplasm] → Aerobactin [periplasm] + H+ [cytosol]

6. Coprogen transport via ton system (extracellular)
   coprogen [extracellular space] + H+ [periplasm] → coprogen [periplasm] + H+ [cytosol]
   Genes: (exbD and exbB and tonB) and (fhuE)

7. deoxyadenosine transport via diffusion (extracellular to periplasm)
   Deoxyadenosine [extracellular space] ⇌ Deoxyadenosine [periplasm]
   Genes: tsx

8. deoxycytidine transport via diffusion (extracellular to periplasm)
   Deoxycytidine [extracellular space] ⇌ Deoxycytidine [periplasm]
   Genes: tsx

9. Fatty acid (dodecanoate) transport via facilitated irreversible diffusion (extracellular to periplasm)
   Dodecanoate (n-C12:0) [extracellular space] → Dodecanoate (n-C12:0) [periplasm]
   Genes: fadL

10. deoxyuridine transport via diffusion (extracellular to periplasm)
   Deoxyuridine [extracellular space] ⇌ Deoxyuridine [periplasm]
   Genes: tsx

11. ferric-dicitrate transport via ton system (extracellular)
   Fe(III)dicitrate [extracellular space] + H+ [periplasm] → Fe(III)dicitrate [periplasm] + H+ [cytosol]
   Genes: (fecA) and (exbD and exbB and tonB)

12. ferric 2,3-dihydroxybenzoylserine transport via ton system (extracellular)
   ferric 2,3-dihydroxybenzoylserine [extracellular space] + H+ [periplasm] → ferric 2,3-dihydroxybenzoylserine [periplasm] + H+ [cytosol]
   Genes: (exbD and exbB and tonB) and (fiu) or (exbD and exbB and tonB) and (cirA)

13. Fe(III)hydroxamine transport via ton system (extracellular)
   Fe(III)hydroxamate [extracellular space] + H+ [periplasm] → Fe(III)hydroxamate [periplasm] + H+ [cytosol]
   Genes: (exbD and exbB and tonB) and (fhuA)

14. ferrichrome transport via ton system (extracellular)
   Ferrichrome [extracellular space] + H+ [periplasm] → Ferrichrome [periplasm] + H+ [cytosol]
   Genes: (exbD and exbB and tonB) and (fhuA)

15. Fe-enterobactin transport via ton system (extracellular)
   Fe-enterobactin [extracellular space] + H+ [periplasm] → Fe-enterobactin [periplasm] + H+ [cytosol]
   Genes: (exbD and exbB and tonB) and (fepA)

16. ferroxamine transport via ton system (extracellular)
   ferroxamine [extracellular space] + H+ [periplasm] → ferroxamine [periplasm] + H+ [cytosol]
   Genes: (exbD and exbB and tonB) and (fhuA)

17. D-glucose transport via diffusion (extracellular to periplasm) irreversible
   D-Glucose [extracellular space] → D-Glucose [periplasm]
   Genes: lamB

18. Guanine transport via diffusion (extracellular to periplasm)
   Guanine [extracellular space] ⇌ Guanine [periplasm]
   Genes: tsx

19. H2O transport via diffusion (extracellular to periplasm)
   H2O [extracellular space] ⇌ H2O [periplasm]
   Genes: (spontaneous) or (ompN) or (ompA) or (ompC) or (ompG) or (ompF) or (phoE) or (ompL)

20. Hexadecanoate transport via facilitated irreversible diffusion (extracellular to periplasm)
   Hexadecanoate (n-C16:0) [extracellular space] → Hexadecanoate (n-C16:0) [periplasm]
   Genes: fadL

21. Hexadecenoate transport via facilitated irreversible diffusion (extracellular to periplasm)
   Hexadecenoate (n-C16:1) [extracellular space] → Hexadecenoate (n-C16:1) [periplasm]
   Genes: fadL

22. inosine transport via diffusion (extracellular to periplasm)
   Inosine [extracellular space] ⇌ Inosine [periplasm]
   Genes: tsx

23. KDO(2)-lipid IV A transport via vector (periplasm to extracellular)
   KDO(2)-lipid IV(A) [periplasm] → KDO(2)-lipid IV(A) [extracellular space]

24. maltohexaose transport via diffusion (extracellular to periplasm) irreversible
   Maltohexaose [extracellular space] → Maltohexaose [periplasm]
   Genes: lamB

25. maltopentaoseMaltotriose transport via diffusion (extracellular to periplasm) irreversible
   Maltopentaose [extracellular space] → Maltopentaose [periplasm]
   Genes: lamB

26. Maltotriose transport via diffusion (extracellular to periplasm) irreversible
   Maltotriose [extracellular space] → Maltotriose [periplasm]
   Genes: lamB

27. maltotetraoseMaltotriose transport via diffusion (extracellular to periplasm) irreversible
   Maltotetraose [extracellular space] → Maltotetraose [periplasm]
   Genes: lamB

28. maltoseMaltotriose transport via diffusion (extracellular to periplasm) irreversible
   Maltose [extracellular space] → Maltose [periplasm]
   Genes: lamB

29. myo-inositol phosphate transport via diffusion (extracellular to periplasm)
   myo-Inositol hexakisphosphate [extracellular space] → myo-Inositol hexakisphosphate [periplasm]

30. Octadecanoate transport via facilitated irreversible diffusion (extracellular to periplasm)
   octadecanoate (n-C18:0) [extracellular space] → octadecanoate (n-C18:0) [periplasm]
   Genes: fadL

31. Octadecenoate (n-C18:1) transport via facilitated irreversible diffusion (extracellular to periplasm)
   octadecenoate (n-C18:1) [extracellular space] → octadecenoate (n-C18:1) [periplasm]
   Genes: fadL

32. protoheme transport irreversible out via diffusion (periplasm to extracellular)
   Protoheme [periplasm] → Protoheme [extracellular space]

33. Tetradecanoate transport via facilitated irreversible diffusion (extracellular to periplasm)
   tetradecanoate (n-C14:0) [extracellular space] → tetradecanoate (n-C14:0) [periplasm]
   Genes: fadL

34. Tetradecenoate transport via facilitated irreversible diffusion (extracellular to periplasm)
   tetradecenoate (n-C14:1) [extracellular space] → tetradecenoate (n-C14:1) [periplasm]
   Genes: fadL

35. uridine transport via diffusion (extracellular to periplasm)
   Uridine [extracellular space] ⇌ Uridine [periplasm]
   Genes: tsx

Genes: lamB, nanC, ompC, ompF, tsx, exbD, exbB, tonB, fhuE, fadL, fecA, fiu, cirA, fhuA, fepA, ompN, ompA, ompG, phoE, ompL